One subsystem of 1313.39228 (emmamglass/PATHGENN), a genome-scale metabolic model of an organism or community that the file does not name: 13 reactions and 17 genes.
The model file names no subsystems; reactions are grouped by the subsystem or pathway that their identifiers have in BiGG, VMH, KEGG or MetaCyc, so a group may be only a fragment of its pathway.
Identifiers like spw:SPCG_0928 are KEGG genes, often of other species, which seem to stand in for this genome's matching genes.

1. L-Alanine:NAD+ oxidoreductase (deaminating), EC 1.4.1.1
   H2O + NAD + L-Alanine ⇌ NADH + NH3 + Pyruvate + H+  (cytosol)
   Genes: spw:SPCG_0928 or sni:INV104_08140

2. ALT, EC 2.6.1.2
   2-Oxoglutarate + L-Alanine ⇌ Pyruvate + L-Glutamate  (cytosol)
   Genes: spd:SPD_1791

3. GOGAT, EC 1.4.1.13
   NADP + 2 L-Glutamate ⇌ NADPH + 2-Oxoglutarate + L-Glutamine + H+  (cytosol)
   Genes: poc:NCTC13071_01678

4. Glutamate Dehydrogenase 2, EC 1.4.1.3, 1.4.1.4
   H2O + NADP + L-Glutamate ⇌ NADPH + NH3 + 2-Oxoglutarate + H+  (cytosol)
   Genes: poc:NCTC13071_01678 or spd:SPD_1158

5. GLUN, EC 3.5.1.2, 3.5.1.38, 6.3.5.4
   H2O + L-Glutamine → NH3 + L-Glutamate  (cytosol)
   Genes: spn:SP_1276 or spn:SP_1275 or haxi:HAALTHF_04080n

6. Glutamate-Ammonia Ligase, EC 6.3.1.2
   ATP + NH3 + L-Glutamate → ADP + Phosphate + L-Glutamine + H+  (cytosol)
   Genes: spn:SP_0502

7. AS, EC 6.3.5.4
   H2O + ATP + L-Aspartate + L-Glutamine → PPi + AMP + L-Glutamate + 2 H+ + L-Asparagine  (cytosol)
   Genes: spw:SPCG_0140

8. Glucosamine--Fructose-6-Phosphate Aminotransferase (Isomerizing), EC 2.6.1.16
   L-Glutamine + D-fructose-6-phosphate ⇌ L-Glutamate + D-Glucosamine phosphate  (cytosol)
   Genes: mas:Mahau_0167 or spp:SPP_0316

9. ASNN, EC 3.5.1.1, 3.5.1.38
   L-Asparagine + H2O → NH3 + L-Aspartate  (cytosol)
   Genes: spn:SP_1998 or lec:LGMK_02530

10. L-Aspartate:ammonia ligase (AMP-forming), EC 6.3.1.1, 6.3.5.4
   ATP + NH3 + L-Aspartate → PPi + AMP + 2 H+ + L-Asparagine  (cytosol)
   Genes: spd:SPD_1768

11. L-Asparagine:2-oxo-acid aminotransferase, EC 2.6.1.14
   2-Oxo acid + L-Asparagine ⇌ 2-Oxosuccinamate + L-Amino acid  (cytosol)
   Genes: spd:SPD_1373

12. 2-(Nomega-L-arginino)succinate arginine-lyase (fumarate-forming), EC 4.3.2.1
   L-Argininosuccinate ⇌ Fumarate + L-Arginine  (cytosol)
   Genes: dav:DESACE_00540

13. (S)-1-Pyrroline-5-Carboxylate:Nadp+ Oxidoreductase, EC 1.5.1.12
   2 H2O + NADP + 1-Pyrroline-5-carboxylate → NADPH + L-Glutamate + H+  (cytosol)

Subsystem: Alanine, aspartate and glutamate metabolism